AGORA2 Escherichia coli p0305293 14: Others
Organism: Escherichia coli p0305293 14
4 reactions and 4 genes.

1. Carnityl-CoA dehydratse, EC 4.2.1.149
   L-Carnitinyl-CoA <=> crotonobetainyl-CoA + H2O  (cytosol)
   Genes: ECP030529314_RS02075

2. 2,3-dihydroxybenzoate adenylate synthase, EC 2.7.7.58
   2,3-Dihydroxybenzoate + ATP + H+ => (2,3-Dihydroxybenzoyl)adenylate + Diphosphate  (cytosol)
   Genes: ECP030529314_RS04820

3. NADPH protein-disulfide oxidoreductase
   NADP+ + Protein dithiol <=> H+ + NADPH + Protein disulfide  (cytosol)
   Genes: ECP030529314_RS24565

4. Peptide-methionine thioredoxin-disulfide S-oxidoreductase
   H2O + Peptide-L-methionine + Oxidized thioredoxin <=> Peptide-L-methionine (R)-S-oxide + Reduced thioredoxin  (cytosol)
   Genes: ECP030529314_RS11800

Genes: ECP030529314_RS02075, ECP030529314_RS04820, ECP030529314_RS24565, ECP030529314_RS11800